A KEGG organism pathway
Organism: Xanthomonas sacchari (Prokaryotes > Bacteria > other Gammaproteobacteria > Xanthomonas)
The steps and any description are KEGG's general ones. This genome's genes are matched to them by orthology.

[Reaction sequence 1]
(1) Benzoate => (1R,6S)-1,6-Dihydroxycyclohexa-2,4-diene-1-carboxylate. Benzoate + NADH + H+ + Oxygen <=> (1R,6S)-1,6-Dihydroxycyclohexa-2,4-diene-1-carboxylate + NAD+ (R05621, EC 1.14.12.10). Catalysed by benzoate/toluate 1,2-dioxygenase subunit alpha: SB85_10155; benzoate/toluate 1,2-dioxygenase subunit beta: SB85_10150; benzoate/toluate 1,2-dioxygenase reductase component: SB85_10145.
(2) (1R,6S)-1,6-Dihydroxycyclohexa-2,4-diene-1-carboxylate => Catechol. (1R,6S)-1,6-Dihydroxycyclohexa-2,4-diene-1-carboxylate + NAD+ <=> Catechol + NADH + CO2 + H+ (R00813, EC 1.3.1.25). Catalysed by dihydroxycyclohexadiene carboxylate dehydrogenase: benD (SB85_10140).
(3) New starting compound: Toluate => cis-1,2-Dihydroxy-4-methylcyclohexa-3,5-diene-1-carboxylate. Toluate + Oxygen + NADH + H+ <=> cis-1,2-Dihydroxy-4-methylcyclohexa-3,5-diene-1-carboxylate + NAD+ (R05290, EC 1.14.12.-). Catalysed by benzoate/toluate 1,2-dioxygenase subunit alpha: SB85_10155; benzoate/toluate 1,2-dioxygenase subunit beta: SB85_10150; benzoate/toluate 1,2-dioxygenase reductase component: SB85_10145.
(4) cis-1,2-Dihydroxy-4-methylcyclohexa-3,5-diene-1-carboxylate => 4-Methylcatechol. cis-1,2-Dihydroxy-4-methylcyclohexa-3,5-diene-1-carboxylate + NAD+ <=> 4-Methylcatechol + CO2 + NADH + H+ (R05292, EC 1.3.1.67). Catalysed by dihydroxycyclohexadiene carboxylate dehydrogenase: benD.
(5) New starting compound: o-Toluate => 1,2-Dihydroxy-6-methylcyclohexa-3,5-dienecarboxylate. o-Toluate + Oxygen + NADH + H+ <=> 1,2-Dihydroxy-6-methylcyclohexa-3,5-dienecarboxylate + NAD+ (R05428, EC 1.14.12.-). Catalysed by benzoate/toluate 1,2-dioxygenase subunit alpha: SB85_10155; benzoate/toluate 1,2-dioxygenase subunit beta: SB85_10150; benzoate/toluate 1,2-dioxygenase reductase component: SB85_10145.
(6) 1,2-Dihydroxy-6-methylcyclohexa-3,5-dienecarboxylate => 2,3-Dihydroxytoluene. 1,2-Dihydroxy-6-methylcyclohexa-3,5-dienecarboxylate + NAD+ <=> 2,3-Dihydroxytoluene + NADH + CO2 + H+ (R05314, EC 1.3.1.68). Catalysed by dihydroxycyclohexadiene carboxylate dehydrogenase: benD.
(7) New starting compound: m-Methylbenzoate => 1,6-Dihydroxy-5-methylcyclohexa-2,4-dienecarboxylate. m-Methylbenzoate + NADH + Oxygen + H+ <=> 1,6-Dihydroxy-5-methylcyclohexa-2,4-dienecarboxylate + NAD+ (R05665, EC 1.14.12.-). Catalysed by benzoate/toluate 1,2-dioxygenase subunit alpha: SB85_10155; benzoate/toluate 1,2-dioxygenase subunit beta: SB85_10150; benzoate/toluate 1,2-dioxygenase reductase component: SB85_10145.
(8) 1,6-Dihydroxy-5-methylcyclohexa-2,4-dienecarboxylate => 2,3-Dihydroxytoluene. 1,6-Dihydroxy-5-methylcyclohexa-2,4-dienecarboxylate + NAD+ <=> 2,3-Dihydroxytoluene + CO2 + NADH + H+ (R05309, EC 1.3.1.-). Catalysed by dihydroxycyclohexadiene carboxylate dehydrogenase: benD.

[Reaction sequence 2]
(1) Catechol => cis,cis-Muconate. Catechol + Oxygen <=> cis,cis-Muconate (R00817, EC 1.13.11.1). Catalysed by catechol 1,2-dioxygenase: SB85_10160.
(2) cis,cis-Muconate <=> (S)-5-Oxo-2,5-dihydrofuran-2-acetate (R06989, EC 5.5.1.1). Catalysed by muconate cycloisomerase: SB85_10170.
(3) (S)-5-Oxo-2,5-dihydrofuran-2-acetate <=> 2-Oxo-2,3-dihydrofuran-5-acetate (R06990, EC 5.3.3.4). Catalysed by muconolactone D-isomerase: SB85_10165.
(4) 2-Oxo-2,3-dihydrofuran-5-acetate => 3-Oxoadipate. 2-Oxo-2,3-dihydrofuran-5-acetate + H2O <=> 3-Oxoadipate (R02991, EC 3.1.1.24). Catalysed by 3-oxoadipate enol-lactonase: SB85_14130.

[Reaction sequence 3 (genes listed for only part of it)]
(1) p-Xylene => 4-Methylbenzyl alcohol. Reaction R05288. No gene is listed for this step.
(2) 4-Methylbenzyl alcohol => p-Tolualdehyde. 4-Methylbenzyl alcohol + NAD+ <=> p-Tolualdehyde + NADH + H+ (R05282, EC 1.1.1.90). Catalysed by aryl-alcohol dehydrogenase: SB85_10125.
(3) p-Tolualdehyde => Toluate. p-Tolualdehyde + NADP+ + H2O <=> Toluate + NADPH + H+ (R05289, EC 1.2.1.28). Catalysed by benzaldehyde dehydrogenase (NAD): SB85_10130, SB85_14065.
(4) New starting compound: o-Xylene => 2-Methylbenzyl alcohol. Reaction R05442. No gene is listed for this step.
(5) 2-Methylbenzyl alcohol => 2-Methylbenzaldehyde. 2-Methylbenzyl alcohol + NAD+ <=> 2-Methylbenzaldehyde + NADH + H+ (R05348, EC 1.1.1.90). Catalysed by aryl-alcohol dehydrogenase: SB85_10125.
(6) 2-Methylbenzaldehyde => o-Toluate. 2-Methylbenzaldehyde + NADP+ + H2O <=> o-Toluate + NADPH + H+ (R05663, EC 1.2.1.28). Catalysed by benzaldehyde dehydrogenase (NAD): SB85_10130, SB85_14065.
(7) New starting compound: m-Xylene => 3-Methylbenzyl alcohol. Reaction R05443. No gene is listed for this step.
(8) 3-Methylbenzyl alcohol => 3-Methylbenzaldehyde. 3-Methylbenzyl alcohol + NAD+ <=> 3-Methylbenzaldehyde + NADH + H+ (R05347, EC 1.1.1.90). Catalysed by aryl-alcohol dehydrogenase: SB85_10125.
(9) 3-Methylbenzaldehyde => m-Methylbenzoate. 3-Methylbenzaldehyde + NADP+ + H2O <=> m-Methylbenzoate + NADPH + H+ (R05664, EC 1.2.1.28). Catalysed by benzaldehyde dehydrogenase (NAD): SB85_10130, SB85_14065.

[Reaction sequence 4 (genes listed for only part of it)]
(1) Toluene => Benzyl alcohol. Reaction R02550. No gene is listed for this step.
(2) Benzyl alcohol => Benzaldehyde. Benzyl alcohol + NAD+ <=> Benzaldehyde + NADH + H+ (R01763, EC 1.1.1.90). Catalysed by aryl-alcohol dehydrogenase: SB85_10125.
(3) Benzaldehyde => Benzoate. Benzaldehyde + NAD+ + H2O <=> Benzoate + NADH + H+ (R01419, EC 1.2.1.28). Catalysed by benzaldehyde dehydrogenase (NAD): SB85_10130, SB85_14065.

[Further reactions]
  2-Hydroxy-2,4-pentadienoate => 4-Hydroxy-2-oxopentanoate. 2-Hydroxy-2,4-pentadienoate + H2O <=> 4-Hydroxy-2-oxopentanoate (R02601, EC 4.2.1.80). Catalysed by 2-keto-4-pentenoate hydratase: SB85_13000.
  trans-Cinnamate => cis-3-(3-Carboxyethenyl)-3,5-cyclohexadiene-1,2-diol. trans-Cinnamate + Oxygen + NADH + H+ <=> cis-3-(3-Carboxyethenyl)-3,5-cyclohexadiene-1,2-diol + NAD+ (R06783, EC 1.14.12.19). Catalysed by 3-phenylpropionate/trans-cinnamate dioxygenase ferredoxin component: SB85_19320.
  4-Methylcatechol => 3-Methyl-cis,cis-hexadienedioate. 4-Methylcatechol + Oxygen <=> 3-Methyl-cis,cis-hexadienedioate (R05299, EC 1.13.11.1). Catalysed by catechol 1,2-dioxygenase: SB85_10160.
  3-Methyl-cis,cis-hexadienedioate <=> 3-Methylmuconolactone (R09229, EC 5.5.1.1). Catalysed by muconate cycloisomerase: SB85_10170.
  Toluate => cis-1,2-Dihydroxy-4-methylcyclohexa-3,5-diene-1-carboxylate. Toluate + Oxygen + NADPH + H+ <=> cis-1,2-Dihydroxy-4-methylcyclohexa-3,5-diene-1-carboxylate + NADP+ (R05291, EC 1.14.12.-). Catalysed by benzoate/toluate 1,2-dioxygenase subunit alpha: SB85_10155; benzoate/toluate 1,2-dioxygenase subunit beta: SB85_10150; benzoate/toluate 1,2-dioxygenase reductase component: SB85_10145.
  cis-1,2-Dihydroxy-4-methylcyclohexa-3,5-diene-1-carboxylate => 4-Methylcatechol. cis-1,2-Dihydroxy-4-methylcyclohexa-3,5-diene-1-carboxylate + NADP+ <=> 4-Methylcatechol + CO2 + NADPH + H+ (R05293, EC 1.3.1.67). Catalysed by dihydroxycyclohexadiene carboxylate dehydrogenase: benD.
  3,4-Dihydroxybenzoate => 3-Carboxy-cis,cis-muconate. 3,4-Dihydroxybenzoate + Oxygen <=> 3-Carboxy-cis,cis-muconate (R01631, EC 1.13.11.3). Catalysed by protocatechuate 3,4-dioxygenase, alpha subunit: SB85_14120; protocatechuate 3,4-dioxygenase, beta subunit: SB85_14115.
  3-Carboxy-cis,cis-muconate => 2-Carboxy-2,5-dihydro-5-oxofuran-2-acetate. 2-Carboxy-2,5-dihydro-5-oxofuran-2-acetate <=> 3-Carboxy-cis,cis-muconate (R03307, EC 5.5.1.2). Catalysed by 3-carboxy-cis,cis-muconate cycloisomerase: SB85_14125.
  2-Carboxy-2,5-dihydro-5-oxofuran-2-acetate => 2-Oxo-2,3-dihydrofuran-5-acetate. 2-Carboxy-2,5-dihydro-5-oxofuran-2-acetate <=> 2-Oxo-2,3-dihydrofuran-5-acetate + CO2 (R03470, EC 4.1.1.44). Catalysed by 4-carboxymuconolactone decarboxylase: SB85_10365, SB85_14135, SB85_14895.
  4-Hydroxybenzoate => 3,4-Dihydroxybenzoate. 4-Hydroxybenzoate + Oxygen + NADPH + H+ <=> 3,4-Dihydroxybenzoate + NADP+ + H2O (R01298, EC 1.14.13.2). Catalysed by p-hydroxybenzoate 3-monooxygenase: SB85_14075.
  Benzoate => (1R,6S)-1,6-Dihydroxycyclohexa-2,4-diene-1-carboxylate. Benzoate + NADPH + H+ + Oxygen <=> (1R,6S)-1,6-Dihydroxycyclohexa-2,4-diene-1-carboxylate + NADP+ (R05622, EC 1.14.12.10). Catalysed by benzoate/toluate 1,2-dioxygenase subunit alpha: SB85_10155; benzoate/toluate 1,2-dioxygenase subunit beta: SB85_10150; benzoate/toluate 1,2-dioxygenase reductase component: SB85_10145.
  3-Hydroxybenzaldehyde => 3-Hydroxybenzoate. 3-Hydroxybenzaldehyde + NAD+ + H2O <=> 3-Hydroxybenzoate + NADH + H+ (R07667, EC 1.2.1.28). Catalysed by benzaldehyde dehydrogenase (NAD): SB85_10130, SB85_14065.
  Salicylate => Catechol. Salicylate + Oxygen + NADH + H+ <=> Catechol + CO2 + NAD+ + H2O (R00818, EC 1.14.13.1). Catalysed by salicylate hydroxylase: SB85_10110.
  1-Hydroxy-2-naphthoate => Naphthalene-1,2-diol. 1-Hydroxy-2-naphthoate + NADH + H+ + Oxygen <=> Naphthalene-1,2-diol + CO2 + NAD+ + H2O (R05632, EC 1.14.13.1). Catalysed by salicylate hydroxylase: SB85_10110.
  Phenylpropanoate => cis-3-(Carboxy-ethyl)-3,5-cyclo-hexadiene-1,2-diol. Phenylpropanoate + Oxygen + NADH + H+ <=> cis-3-(Carboxy-ethyl)-3,5-cyclo-hexadiene-1,2-diol + NAD+ (R06782, EC 1.14.12.19). Catalysed by 3-phenylpropionate/trans-cinnamate dioxygenase ferredoxin component: SB85_19320.
  3-Methylsalicylate => 2,3-Dihydroxytoluene. 3-Methylsalicylate + Oxygen + NADH + H+ <=> 2,3-Dihydroxytoluene + NAD+ + CO2 + H2O (R06915, EC 1.14.13.1). Catalysed by salicylate hydroxylase: SB85_10110.
  1-Hydroxymethylnaphthalene => 1-Naphthaldehyde. 1-Hydroxymethylnaphthalene + NAD+ <=> 1-Naphthaldehyde + NADH + H+ (R06917, EC 1.1.1.1). Catalysed by S-(hydroxymethyl)glutathione dehydrogenase / alcohol dehydrogenase: SB85_16605, SB85_16990; alcohol dehydrogenase, propanol-preferring: SB85_12765.
  (2-Naphthyl)methanol => 2-Naphthaldehyde. (2-Naphthyl)methanol + NAD+ <=> 2-Naphthaldehyde + NADH + H+ (R06927, EC 1.1.1.1). Catalysed by S-(hydroxymethyl)glutathione dehydrogenase / alcohol dehydrogenase: SB85_16605, SB85_16990; alcohol dehydrogenase, propanol-preferring: SB85_12765.
  2-Fluorobenzoate => 6-Fluorocyclohexadiene-cis,cis-1,2-diol-1-carboxylate. 2-Fluorobenzoate + NADH + H+ + Oxygen <=> 6-Fluorocyclohexadiene-cis,cis-1,2-diol-1-carboxylate + NAD+ (R08101, EC 1.14.12.10). Catalysed by benzoate/toluate 1,2-dioxygenase subunit alpha: SB85_10155; benzoate/toluate 1,2-dioxygenase subunit beta: SB85_10150; benzoate/toluate 1,2-dioxygenase reductase component: SB85_10145.
  3-Fluorobenzoate => 5-Fluorocyclohexadiene-cis,cis-1,2-diol-1-carboxylate. 3-Fluorobenzoate + NADH + H+ + Oxygen <=> 5-Fluorocyclohexadiene-cis,cis-1,2-diol-1-carboxylate + NAD+ (R08109, EC 1.14.12.10). Catalysed by benzoate/toluate 1,2-dioxygenase subunit alpha: SB85_10155; benzoate/toluate 1,2-dioxygenase subunit beta: SB85_10150; benzoate/toluate 1,2-dioxygenase reductase component: SB85_10145.
  5-Fluorocyclohexadiene-cis,cis-1,2-diol-1-carboxylate => 4-Fluorocatechol. 5-Fluorocyclohexadiene-cis,cis-1,2-diol-1-carboxylate + NAD+ <=> 4-Fluorocatechol + NADH + CO2 + H+ (R08112, EC 1.3.1.25). Catalysed by dihydroxycyclohexadiene carboxylate dehydrogenase: benD.
  4-Fluorobenzoate => 4-Fluorocyclohexadiene-cis,cis-1,2-diol-1-carboxylate. 4-Fluorobenzoate + NADH + H+ + Oxygen <=> 4-Fluorocyclohexadiene-cis,cis-1,2-diol-1-carboxylate + NAD+ (R08110, EC 1.14.12.10). Catalysed by benzoate/toluate 1,2-dioxygenase subunit alpha: SB85_10155; benzoate/toluate 1,2-dioxygenase subunit beta: SB85_10150; benzoate/toluate 1,2-dioxygenase reductase component: SB85_10145.
  4-Fluorocyclohexadiene-cis,cis-1,2-diol-1-carboxylate => 4-Fluorocatechol. 4-Fluorocyclohexadiene-cis,cis-1,2-diol-1-carboxylate + NAD+ <=> 4-Fluorocatechol + NADH + CO2 + H+ (R08113, EC 1.3.1.25). Catalysed by dihydroxycyclohexadiene carboxylate dehydrogenase: benD.

Name of this pathway: Degradation of aromatic compounds - Xanthomonas sacchari
KEGG pathway xsa01220
Class: Pathway map

[Modules complete in this genome]
  Benzoate degradation, benzoate => catechol / methylbenzoate => methylcatechol (M00551)
  Catechol ortho-cleavage, catechol => 3-oxoadipate (M00568)
